all_models_refined (auz107/DS_Lab): Fructose and mannose metabolism
Organism: Chlamydomonas reinhardtii
15 reactions and 17 genes.

1. ATP:D-mannose 6-phosphotransferase
   ATP + D-Mannose -> ADP + H+ + D-Mannose 6-phosphate  (cytosol)
   Genes: CRv4_Au5.s1.g1623.t1 or CRv4_Au5.s2.g9153.t1

2. D-mannose-6-phosphate aldose-ketose-isomerase, EC 5.3.1.8
   D-Mannose 6-phosphate <-> beta-D-Fructose 6-phosphate  (cytosol)
   Genes: CRv4_Au5.s2.g9754.t1

3. ATP:D-fructose-6-phosphate 2-phosphotransferase, EC 2.7.1.105
   ATP + beta-D-Fructose 6-phosphate -> ADP + D-Fructose 2,6-bisphosphate + H+  (cytosol)
   Genes: CRv4_Au5.s1.g2412.t1 or CRv4_Au5.s1.g2413.t1 or CRv4_Au5.s16.g6105.t1

4. D-Fructose-2,6-bisphosphate 2-phosphohydrolase, EC 3.1.3.46
   D-Fructose 2,6-bisphosphate + H2O -> beta-D-Fructose 6-phosphate + Phosphate  (cytosol)
   Genes: CRv4_Au5.s16.g6105.t1

5. D-Mannose 6-phosphate 1,6-phosphomutase
   D-Mannose 6-phosphate <-> D-mannose 1-phosphate  (cytosol)
   Genes: CRv4_Au5.s1.g2118.t1 or CRv4_Au5.s14.g5595.t1

6. GTP:alpha-D-mannose-1-phosphate guanylyltransferase
   GTP + H+ + D-mannose 1-phosphate -> GDP-D-mannose + Diphosphate  (cytosol)
   Genes: CRv4_Au5.s16.g6509.t1

7. ATP:D-mannose 6-phosphotransferase, chloroplast, EC 2.7.1.1, 2.7.1.7
   ATP + D-Mannose -> ADP + H+ + D-Mannose 6-phosphate  (chloroplast)
   Genes: CRv4_Au5.s1.g1623.t1 or CRv4_Au5.s2.g9153.t1

8. beta-D-Fructose 1,6-bisphosphate 1-phosphohydrolase, EC 3.1.3.11
   beta-D-Fructose 1,6-bisphosphate + H2O -> beta-D-Fructose 6-phosphate + Phosphate  (cytosol)
   Genes: CRv4_Au5.s7.g14206.t1

9. beta-D-Fructose 1,6-bisphosphate 1-phosphohydrolase, chloroplast, EC 3.1.3.11
   beta-D-Fructose 1,6-bisphosphate + H2O -> beta-D-Fructose 6-phosphate + Phosphate  (chloroplast)
   Genes: CRv4_Au5.s12.g3286.t1

10. D-Fructose 2-phosphate phosphatase
   beta-D-fructose 2-phosphate + H2O -> beta-D-fructose + Phosphate  (chloroplast)

11. ATP:D-fructose 1-phosphotransferase, EC 2.7.1.3
   ATP + beta-D-fructose -> ADP + D-fructose 1-phosphate + H+  (chloroplast)
   Genes: CRv4_Au5.s1.g1879.t1

12. D-Fructose 1-phosphate D-glyceraldehyde-3-phosphate-lyase, EC 4.1.2.13
   D-fructose 1-phosphate <-> Dihydroxyacetone phosphate + D-Glyceraldehyde  (chloroplast)
   Genes: CRv4_Au5.s1.g1108.t1 or CRv4_Au5.s2.g8669.t1

13. alpha-D-Glucose aldose-ketose-isomerase, EC 5.3.1.7
   alpha-D-glucose <-> beta-D-fructose  (chloroplast)
   Genes: CRv4_Au5.s12.g3687.t1

14. D-mannose aldose-ketose-isomerase
   D-Mannose <-> beta-D-fructose  (chloroplast)

15. D-Glucitol:NADP+ 1-oxidoreductase, EC 1.1.1.2, 1.1.1.21
   NADP+ + D-Sorbitol <-> alpha-D-glucose + H+ + NADPH  (chloroplast)
   Genes: CRv4_Au5.s4.g11600.t1 or CRv4_Au5.s6.g12919.t1

Genes: CRv4_Au5.s1.g1879.t1, CRv4_Au5.s12.g3687.t1, CRv4_Au5.s1.g1623.t1, CRv4_Au5.s2.g9153.t1, CRv4_Au5.s7.g14206.t1, CRv4_Au5.s12.g3286.t1, CRv4_Au5.s16.g6105.t1, CRv4_Au5.s1.g1108.t1, CRv4_Au5.s2.g8669.t1, CRv4_Au5.s16.g6509.t1, CRv4_Au5.s2.g9754.t1, CRv4_Au5.s1.g2118.t1, CRv4_Au5.s14.g5595.t1, CRv4_Au5.s1.g2412.t1, CRv4_Au5.s1.g2413.t1, CRv4_Au5.s4.g11600.t1, CRv4_Au5.s6.g12919.t1